One subsystem of blankName (saracardoso/Metabolic_Models), a genome-scale metabolic model of Homo sapiens: 25 reactions and 19 genes.

1. MAR00010, EC 3.1.1.23
   1-acylglycerol-VLDL pool + H2O → glycerol + fatty acid-VLDL pool  (cytosol)
   Genes: MGLL or ABHD12 or ABHD6 Closed in the default model.

2. MAR00011
   0.5 fatty acid-chylomicron pool + 0.5 fatty acid-VLDL pool → fatty acid-uptake pool  (extracellular) Closed in the default model.

3. MAR00012
   fatty acid-uptake pool → 0.0001 (10Z)-heptadecenoic acid + 0.0001 (11Z,14Z)-eicosadienoic acid + 0.0001 (11Z,14Z,17Z)-eicosatrienoic acid + 0.0001 (13Z)-eicosenoic acid + 0.0001 (13Z)-octadecenoic acid + 0.0001 (13Z,16Z)-docosadienoic acid + 0.0001 (4Z,7Z,10Z,13Z,16Z)-DPA + 0.0001 (6Z,9Z)-octadecadienoic acid + 0.0001 (6Z,9Z,12Z,15Z,18Z)-TPA + 0.0001 (6Z,9Z,12Z,15Z,18Z,21Z)-THA + 0.0001 (7Z)-octadecenoic acid + 0.0001 (7Z)-tetradecenoic acid + 0.0001 (9E)-tetradecenoic acid + 0.0001 (9Z,12Z,15Z,18Z)-TTA + 0.0001 (9Z,12Z,15Z,18Z,21Z)-TPA + 0.0001 10,13,16,19-docosatetraenoic acid + 0.0001 10,13,16-docosatriynoic acid + 0.0001 12,15,18,21-tetracosatetraenoic acid + 0.0001 13,16,19-docosatrienoic acid + 0.0001 7-palmitoleic acid + 0.0001 8,11-eicosadienoic acid + 0.0001 9-eicosenoic acid + 0.0001 9-heptadecylenic acid + 0.0001 adrenic acid + 0.0082 arachidonate + 0.0001 behenic acid + 0.0001 cerotic acid + 0.0001 cis-cetoleic acid + 0.0001 cis-erucic acid + 0.0001 cis-gondoic acid + 0.0001 cis-vaccenic acid + 0.0041 DHA + 0.002 dihomo-gamma-linolenate + 0.0001 DPA + 0.0001 eicosanoate + 0.0001 elaidate + 0.001 EPA + 0.0001 gamma-linolenate + 0.0001 henicosanoic acid + 0.0001 lauric acid + 0.0001 lignocerate + 0.1535 linoleate + 0.0092 linolenate + 0.0001 margaric acid + 0.0001 mead acid + 0.0338 myristic acid + 0.0001 nervonic acid + 0.0001 nonadecylic acid + 0.3837 oleate + 0.0001 omega-3-arachidonic acid + 0.3015 palmitate + 0.0522 palmitolate + 0.0001 pentadecylic acid + 0.0001 physeteric acid + 0.046 stearate + 0.0001 stearidonic acid + 0.0001 tricosanoic acid + 0.0001 tridecylic acid + 0.0001 ximenic acid  (extracellular) Closed in the default model.

4. MAR00013, EC 3.1.1.34
   HDL → 20 cholesterol + 160 cholesterol-ester pool + HDL remnant  (extracellular)
   Genes: LPL Closed in the default model.

5. MAR00014, EC 3.1.1.34
   LDL → 680 cholesterol + 1515 cholesterol-ester pool + LDL remnant  (extracellular)
   Genes: LPL

6. MAR00477
   2 bile-PC pool + PC-LD pool + PE-LD pool → phospholipids extracellular pool  (extracellular) Closed in the default model.

7. MAR01185
   4(R)-hydroxy-dodec-(6Z)-enoate + CoA → (2E)-dodecenoyl-CoA + H+ + O2  (mitochondria)

8. MAR01227
   4(S)-hydroxy-dodec-(6Z)-enoate + CoA → (2E)-dodecenoyl-CoA + H+ + O2  (mitochondria)

9. MAR05233
   HDL remnant → 2 apoA1 + 30 H+ + 90 PC-LD pool + 25 PE-LD pool + 30 PS-LD pool + 75 SM pool  (lysosome) Closed in the default model.

10. MAR05234
   2 apoA1 + 20 cholesterol + 160 cholesterol-ester pool + 30 H+ + 90 PC-LD pool + 25 PE-LD pool + 30 PS-LD pool + 75 SM pool → HDL  (endoplasmic reticulum) Closed in the default model.

11. MAR05238
   LDL remnant → 25 2-lysolecithin pool + apoB100 + 110 CDP-diacylglycerol-LD-PI pool + 220 H+ + 425 PC-LD pool + 30 PE-LD pool + 160 SM pool  (lysosome)

12. MAR05239
   25 2-lysolecithin pool + apoB100 + 110 CDP-diacylglycerol-LD-PI pool + 680 cholesterol + 1515 cholesterol-ester pool + 220 H+ + 425 PC-LD pool + 30 PE-LD pool + 160 SM pool → LDL  (endoplasmic reticulum) Closed in the default model.

13. MAR05243
   VLDL remnant → 165 2-lysolecithin pool + apoB100 + 7 apoE + 500 cholesterol + 1645 cholesterol-ester pool + H+ + 2165 PC-LD pool + 185 PE-LD pool + PI pool + 755 SM pool  (lysosome)

14. cholesterol-ester pool formation and breakdown
   cholesterol-ester pool ⇌ 0.0004 cholesterol-ester-10,13,16,19-docosa + 0.0004 cholesterol-ester-10,13,16-docosa + 0.0004 cholesterol-ester-10-hepta + 0.0004 cholesterol-ester-11,14,17-eico + 0.0004 cholesterol-ester-11,14-eicosa + 0.0004 cholesterol-ester-11-docose + 0.0004 cholesterol-ester-11-eico + 0.0004 cholesterol-ester-12,15,18,21-tetracosa + 0.0004 cholesterol-ester-13,16,19-doco + 0.0004 cholesterol-ester-13,16-docosa + 0.0004 cholesterol-ester-13-docose + 0.0004 cholesterol-ester-13-eicose + 0.0004 cholesterol-ester-13-octade + 0.0004 cholesterol-ester-15-tetra + 0.0278 cholesterol-ester-4,7,10,13,16,19-doco + 0.0038 cholesterol-ester-4,7,10,13,16-docosa + 0.0116 cholesterol-ester-5,8,11,14,17-eico + 0.0004 cholesterol-ester-5,8,11-eico + 0.0004 cholesterol-ester-5-tetra + 0.0004 cholesterol-ester-6,9,12,15,18,21-tetra + 0.0004 cholesterol-ester-6,9,12,15,18-tetraco + 0.0025 cholesterol-ester-6,9,12,15-octa + 0.0004 cholesterol-ester-6,9-octa + 0.0059 cholesterol-ester-7,10,13,16,19-docosa + 0.0014 cholesterol-ester-7,10,13,16-docosa + 0.0004 cholesterol-ester-7-hexa + 0.0004 cholesterol-ester-7-octade + 0.0004 cholesterol-ester-7-tetrade + 0.0115 cholesterol-ester-8,11,14,17-eico + 0.0004 cholesterol-ester-8,11-eico + 0.0004 cholesterol-ester-9,12,15,18,21-tetra + 0.0004 cholesterol-ester-9,12,15,18-tetraco + 0.0004 cholesterol-ester-9-eicose + 0.0004 cholesterol-ester-9-heptade + 0.0004 cholesterol-ester-9-octa + 0.0004 cholesterol-ester-9-tetrade + 0.1083 cholesterol-ester-arach + 0.025 cholesterol-ester-cis-vac + 0.0215 cholesterol-ester-dihomo-gamma + 0.0004 cholesterol-ester-docosa + 0.0004 cholesterol-ester-eico + 0.0029 cholesterol-ester-gamma-lin + 0.0004 cholesterol-ester-heneico + 0.0004 cholesterol-ester-hepta + 0.0004 cholesterol-ester-hexacosa + 0.0004 cholesterol-ester-hexecose + 0.0004 cholesterol-ester-laur + 0.1915 cholesterol-ester-lin + 0.0084 cholesterol-ester-linolen + 0.0133 cholesterol-ester-myrist + 0.0004 cholesterol-ester-nanode + 0.1545 cholesterol-ester-ol + 0.222 cholesterol-ester-palm + 0.0219 cholesterol-ester-palmn + 0.0004 cholesterol-ester-penta + 0.1498 cholesterol-ester-stea + 0.0004 cholesterol-ester-tetraco + 0.0004 cholesterol-ester-trico + 0.0004 cholesterol-ester-tridec  (lysosome)

15. MAR05244
   165 2-lysolecithin pool + apoB100 + 7 apoE + 500 cholesterol + 1645 cholesterol-ester pool + H+ + 2165 PC-LD pool + 185 PE-LD pool + PI pool + 755 SM pool + 10385 TAG-VLDL pool → VLDL  (endoplasmic reticulum) Closed in the default model.

16. MAR05247
   chylomicron remnant → 2-lysolecithin pool + apoB48 + apoE + 2 cholesterol + 3 cholesterol-ester pool + 2 H+ + PC-LD pool + PE-LD pool + PI pool + PS-LD pool + SM pool + 90 TAG-chylomicron pool  (lysosome)

17. MAR09022
   TAG-extraction → 0.5 TAG-chylomicron pool + 0.5 TAG-VLDL pool  (extracellular)

18. 1-acylglycerol-3-phosphate pool formation and breakdown
   1-acylglycerol-3P pool ⇌ 0.0004 1-acylglycerol-3P-10,13,16,19-doco + 0.0004 1-acylglycerol-3P-10,13,16-docosa + 0.0004 1-acylglycerol-3P-10-heptade + 0.0004 1-acylglycerol-3P-11,14,17-eico + 0.0004 1-acylglycerol-3P-11,14-eicosa + 0.0004 1-acylglycerol-3P-11-docose + 0.0004 1-acylglycerol-3P-11-eico + 0.0004 1-acylglycerol-3P-12,15,18,21-tetra + 0.0004 1-acylglycerol-3P-13,16,19-doco + 0.0004 1-acylglycerol-3P-13,16-docosa + 0.0004 1-acylglycerol-3P-13-docose + 0.0004 1-acylglycerol-3P-13-eicose + 0.0004 1-acylglycerol-3P-13-octade + 0.0004 1-acylglycerol-3P-15-tetra + 0.0278 1-acylglycerol-3P-4,7,10,13,16,19-doco + 0.0038 1-acylglycerol-3P-4,7,10,13,16-docosa + 0.0116 1-acylglycerol-3P-5,8,11,14,17-eico + 0.0004 1-acylglycerol-3P-5,8,11-eico + 0.0004 1-acylglycerol-3P-5-tetrade + 0.0004 1-acylglycerol-3P-6,9,12,15,18,21-tetra + 0.0004 1-acylglycerol-3P-6,9,12,15,18-tetraco + 0.0025 1-acylglycerol-3P-6,9,12,15-octa + 0.0004 1-acylglycerol-3P-6,9-octa + 0.0059 1-acylglycerol-3P-7,10,13,16,19-docosa + 0.0014 1-acylglycerol-3P-7,10,13,16-docosa + 0.0004 1-acylglycerol-3P-7-hexade + 0.0004 1-acylglycerol-3P-7-octade + 0.0004 1-acylglycerol-3P-7-tetrade + 0.0115 1-acylglycerol-3P-8,11,14,17-eico + 0.0004 1-acylglycerol-3P-8,11-eico + 0.0004 1-acylglycerol-3P-9,12,15,18,21-tetra + 0.0004 1-acylglycerol-3P-9,12,15,18-tetraco + 0.0004 1-acylglycerol-3P-9-eicose + 0.0004 1-acylglycerol-3P-9-heptade + 0.0004 1-acylglycerol-3P-9-octade + 0.0004 1-acylglycerol-3P-9-tetrade + 0.1083 1-acylglycerol-3P-arach + 0.025 1-acylglycerol-3P-cis-vac + 0.0215 1-acylglycerol-3P-dihomo-gamma + 0.0004 1-acylglycerol-3P-docosa + 0.0004 1-acylglycerol-3P-eico + 0.0029 1-acylglycerol-3P-gamma-lin + 0.0004 1-acylglycerol-3P-heneico + 0.0004 1-acylglycerol-3P-heptade + 0.0004 1-acylglycerol-3P-hexacosa + 0.0004 1-acylglycerol-3P-hexecose + 0.0004 1-acylglycerol-3P-laur + 0.1915 1-acylglycerol-3P-lin + 0.0084 1-acylglycerol-3P-linolen + 0.0133 1-acylglycerol-3P-myrist + 0.0004 1-acylglycerol-3P-nanode + 0.1545 1-acylglycerol-3P-ol + 0.222 1-acylglycerol-3P-palm + 0.0219 1-acylglycerol-3P-palmn + 0.0004 1-acylglycerol-3P-pentade + 0.1498 1-acylglycerol-3P-stea + 0.0004 1-acylglycerol-3P-tetraco + 0.0004 1-acylglycerol-3P-trico + 0.0004 1-acylglycerol-3P-tridec  (cytosol)

19. MAR00561
   0.0001 1-acylglycerol-3P-10,13,16,19-doco + 0.0001 1-acylglycerol-3P-10,13,16-docosa + 0.0001 1-acylglycerol-3P-10-heptade + 0.0001 1-acylglycerol-3P-11,14,17-eico + 0.0001 1-acylglycerol-3P-11,14-eicosa + 0.0001 1-acylglycerol-3P-11-docose + 0.0001 1-acylglycerol-3P-11-eico + 0.0001 1-acylglycerol-3P-12,15,18,21-tetra + 0.0001 1-acylglycerol-3P-13,16,19-doco + 0.0001 1-acylglycerol-3P-13,16-docosa + 0.0001 1-acylglycerol-3P-13-docose + 0.0001 1-acylglycerol-3P-13-eicose + 0.0001 1-acylglycerol-3P-13-octade + 0.0001 1-acylglycerol-3P-15-tetra + 0.0081 1-acylglycerol-3P-4,7,10,13,16,19-doco + 0.0016 1-acylglycerol-3P-4,7,10,13,16-docosa + 0.0003 1-acylglycerol-3P-5,8,11,14,17-eico + 0.0001 1-acylglycerol-3P-5,8,11-eico + 0.0001 1-acylglycerol-3P-5-tetrade + 0.0001 1-acylglycerol-3P-6,9,12,15,18,21-tetra + 0.0001 1-acylglycerol-3P-6,9,12,15,18-tetraco + 0.0025 1-acylglycerol-3P-6,9,12,15-octa + 0.0001 1-acylglycerol-3P-6,9-octa + 0.0018 1-acylglycerol-3P-7,10,13,16,19-docosa + 0.0032 1-acylglycerol-3P-7,10,13,16-docosa + 0.0229 1-acylglycerol-3P-7-hexade + 0.0001 1-acylglycerol-3P-7-octade + 0.0001 1-acylglycerol-3P-7-tetrade + 0.0001 1-acylglycerol-3P-8,11,14,17-eico + 0.0001 1-acylglycerol-3P-8,11-eico + 0.0001 1-acylglycerol-3P-9,12,15,18,21-tetra + 0.0001 1-acylglycerol-3P-9,12,15,18-tetraco + 0.0001 1-acylglycerol-3P-9-eicose + 0.0001 1-acylglycerol-3P-9-heptade + 0.0001 1-acylglycerol-3P-9-octade + 0.0001 1-acylglycerol-3P-9-tetrade + 0.0521 1-acylglycerol-3P-arach + 0.0217 1-acylglycerol-3P-cis-vac + 0.0023 1-acylglycerol-3P-dihomo-gamma + 0.0001 1-acylglycerol-3P-docosa + 0.0001 1-acylglycerol-3P-eico + 0.003 1-acylglycerol-3P-gamma-lin + 0.0001 1-acylglycerol-3P-heneico + 0.0001 1-acylglycerol-3P-heptade + 0.0001 1-acylglycerol-3P-hexacosa + 0.0001 1-acylglycerol-3P-hexecose + 0.0001 1-acylglycerol-3P-laur + 0.281 1-acylglycerol-3P-lin + 0.0119 1-acylglycerol-3P-linolen + 0.0024 1-acylglycerol-3P-myrist + 0.0001 1-acylglycerol-3P-nanode + 0.4226 1-acylglycerol-3P-ol + 0.12 1-acylglycerol-3P-palm + 0.0001 1-acylglycerol-3P-palmn + 0.0001 1-acylglycerol-3P-pentade + 0.0384 1-acylglycerol-3P-stea + 0.0001 1-acylglycerol-3P-tetraco + 0.0001 1-acylglycerol-3P-trico + 0.0001 1-acylglycerol-3P-tridec → 1-acylglycerol-3P-bile-PC pool  (cytosol)
   Evidence: PMID 3111757

20. acyl-CoA pool formation and breakdown
   acyl-CoA pool → 0.0004 (10Z)-heptadecenoyl-CoA + 0.0004 (11Z)-docosenoyl-CoA + 0.0004 (11Z)-eicosenoyl-CoA + 0.0004 (11Z,14Z)-eicosadienoyl-CoA + 0.0004 (11Z,14Z,17Z)-eicosatrienoyl-CoA + 0.0004 (13Z)-docosenoyl-CoA + 0.0004 (13Z)-eicosenoyl-CoA + 0.0004 (13Z)-octadecenoyl-CoA + 0.0004 (13Z,16Z)-docosadienoyl-CoA + 0.0004 (15Z)-tetracosenoyl-CoA + 0.0038 (4Z,7Z,10Z,13Z,16Z)-docosapentaenoyl-CoA + 0.0278 (4Z,7Z,10Z,13Z,16Z,19Z)-docosahexaenoyl-CoA + 0.0004 (5Z,8Z,11Z)-eicosatrienoyl-CoA + 0.0116 (5Z,8Z,11Z,14Z,17Z)-eicosapentaenoyl-CoA + 0.0004 (6Z,9Z)-octadecadienoyl-CoA + 0.0025 (6Z,9Z,12Z,15Z)-octadecatetraenoyl-CoA + 0.0004 (6Z,9Z,12Z,15Z,18Z)-tetracosapentaenoyl-CoA + 0.0004 (6Z,9Z,12Z,15Z,18Z,21Z)-tetracosahexaenoyl-CoA + 0.0004 (7Z)-octadecenoyl-CoA + 0.0004 (7Z)-tetradecenoyl-CoA + 0.0014 (7Z,10Z,13Z,16Z)-docosatetraenoyl-CoA + 0.0059 (7Z,10Z,13Z,16Z,19Z)-docosapentaenoyl-CoA + 0.0004 (8Z,11Z)-eicosadienoyl-CoA + 0.0115 (8Z,11Z,14Z,17Z)-eicosatetraenoyl-CoA + 0.0004 (9E)-octadecenoyl-CoA + 0.0004 (9E)-tetradecenoyl-CoA + 0.0004 (9Z,12Z,15Z,18Z)-tetracosatetraenoyl-CoA + 0.0004 (9Z,12Z,15Z,18Z,21Z)-tetracosapentaenoyl-CoA + 0.0004 10,13,16,19-docosatetraenoyl-CoA + 0.0004 10,13,16-docosatrienoyl-CoA + 0.0004 12,15,18,21-tetracosatetraenoyl-CoA + 0.0004 13,16,19-docosatrienoyl-CoA + 0.0004 5-tetradecenoyl-CoA + 0.0004 7-hexadecenoyl-CoA + 0.0004 9-eicosenoyl-CoA + 0.0004 9-heptadecenoyl-CoA + 0.1083 arachidonyl-CoA + 0.025 cis-vaccenoyl-CoA + 0.0215 dihomo-gamma-linolenoyl-CoA + 0.0004 docosanoyl-CoA + 0.0004 eicosanoyl-CoA + 0.0029 gamma-linolenoyl-CoA + 0.0004 heneicosanoyl-CoA + 0.0004 heptadecanoyl-CoA + 0.0004 hexacosanoyl-CoA + 0.0004 hexacosenoyl-CoA + 0.0004 lauroyl-CoA + 0.0084 linolenoyl-CoA + 0.1915 linoleoyl-CoA + 0.0133 myristoyl-CoA + 0.0004 nonadecanoyl-CoA + 0.1545 oleoyl-CoA + 0.0219 palmitoleoyl-CoA + 0.222 palmitoyl-CoA + 0.0004 pentadecanoyl-CoA + 0.1498 stearoyl-CoA + 0.0004 tetracosanoyl-CoA + 0.0004 tricosanoyl-CoA + 0.0004 tridecanoyl-CoA  (cytosol) Closed in the default model.

21. MAR00553
   0.0001 (10Z)-heptadecenoyl-CoA + 0.0001 (11Z)-docosenoyl-CoA + 0.0001 (11Z)-eicosenoyl-CoA + 0.0001 (11Z,14Z)-eicosadienoyl-CoA + 0.0001 (11Z,14Z,17Z)-eicosatrienoyl-CoA + 0.0001 (13Z)-docosenoyl-CoA + 0.0001 (13Z)-eicosenoyl-CoA + 0.0001 (13Z)-octadecenoyl-CoA + 0.0001 (13Z,16Z)-docosadienoyl-CoA + 0.0001 (15Z)-tetracosenoyl-CoA + 0.0016 (4Z,7Z,10Z,13Z,16Z)-docosapentaenoyl-CoA + 0.0081 (4Z,7Z,10Z,13Z,16Z,19Z)-docosahexaenoyl-CoA + 0.0001 (5Z,8Z,11Z)-eicosatrienoyl-CoA + 0.0003 (5Z,8Z,11Z,14Z,17Z)-eicosapentaenoyl-CoA + 0.0001 (6Z,9Z)-octadecadienoyl-CoA + 0.0025 (6Z,9Z,12Z,15Z)-octadecatetraenoyl-CoA + 0.0001 (6Z,9Z,12Z,15Z,18Z)-tetracosapentaenoyl-CoA + 0.0001 (6Z,9Z,12Z,15Z,18Z,21Z)-tetracosahexaenoyl-CoA + 0.0001 (7Z)-octadecenoyl-CoA + 0.0001 (7Z)-tetradecenoyl-CoA + 0.0032 (7Z,10Z,13Z,16Z)-docosatetraenoyl-CoA + 0.0018 (7Z,10Z,13Z,16Z,19Z)-docosapentaenoyl-CoA + 0.0001 (8Z,11Z)-eicosadienoyl-CoA + 0.0001 (8Z,11Z,14Z,17Z)-eicosatetraenoyl-CoA + 0.0001 (9E)-octadecenoyl-CoA + 0.0001 (9E)-tetradecenoyl-CoA + 0.0001 (9Z,12Z,15Z,18Z)-tetracosatetraenoyl-CoA + 0.0001 (9Z,12Z,15Z,18Z,21Z)-tetracosapentaenoyl-CoA + 0.0001 10,13,16,19-docosatetraenoyl-CoA + 0.0001 10,13,16-docosatrienoyl-CoA + 0.0001 12,15,18,21-tetracosatetraenoyl-CoA + 0.0001 13,16,19-docosatrienoyl-CoA + 0.0001 5-tetradecenoyl-CoA + 0.0229 7-hexadecenoyl-CoA + 0.0001 9-eicosenoyl-CoA + 0.0001 9-heptadecenoyl-CoA + 0.0521 arachidonyl-CoA + 0.0217 cis-vaccenoyl-CoA + 0.0023 dihomo-gamma-linolenoyl-CoA + 0.0001 docosanoyl-CoA + 0.0001 eicosanoyl-CoA + 0.003 gamma-linolenoyl-CoA + 0.0001 heneicosanoyl-CoA + 0.0001 heptadecanoyl-CoA + 0.0001 hexacosanoyl-CoA + 0.0001 hexacosenoyl-CoA + 0.0001 lauroyl-CoA + 0.0119 linolenoyl-CoA + 0.281 linoleoyl-CoA + 0.0024 myristoyl-CoA + 0.0001 nonadecanoyl-CoA + 0.4226 oleoyl-CoA + 0.0001 palmitoleoyl-CoA + 0.12 palmitoyl-CoA + 0.0001 pentadecanoyl-CoA + 0.0384 stearoyl-CoA + 0.0001 tetracosanoyl-CoA + 0.0001 tricosanoyl-CoA + 0.0001 tridecanoyl-CoA → acyl-CoA-bile-PC pool  (cytosol)
   Evidence: PMID 3111757

22. cholesterol-ester pool formation and breakdown
   cholesterol-ester pool ⇌ 0.0004 cholesterol-ester-10,13,16,19-docosa + 0.0004 cholesterol-ester-10,13,16-docosa + 0.0004 cholesterol-ester-10-hepta + 0.0004 cholesterol-ester-11,14,17-eico + 0.0004 cholesterol-ester-11,14-eicosa + 0.0004 cholesterol-ester-11-docose + 0.0004 cholesterol-ester-11-eico + 0.0004 cholesterol-ester-12,15,18,21-tetracosa + 0.0004 cholesterol-ester-13,16,19-doco + 0.0004 cholesterol-ester-13,16-docosa + 0.0004 cholesterol-ester-13-docose + 0.0004 cholesterol-ester-13-eicose + 0.0004 cholesterol-ester-13-octade + 0.0004 cholesterol-ester-15-tetra + 0.0278 cholesterol-ester-4,7,10,13,16,19-doco + 0.0038 cholesterol-ester-4,7,10,13,16-docosa + 0.0116 cholesterol-ester-5,8,11,14,17-eico + 0.0004 cholesterol-ester-5,8,11-eico + 0.0004 cholesterol-ester-5-tetra + 0.0004 cholesterol-ester-6,9,12,15,18,21-tetra + 0.0004 cholesterol-ester-6,9,12,15,18-tetraco + 0.0025 cholesterol-ester-6,9,12,15-octa + 0.0004 cholesterol-ester-6,9-octa + 0.0059 cholesterol-ester-7,10,13,16,19-docosa + 0.0014 cholesterol-ester-7,10,13,16-docosa + 0.0004 cholesterol-ester-7-hexa + 0.0004 cholesterol-ester-7-octade + 0.0004 cholesterol-ester-7-tetrade + 0.0115 cholesterol-ester-8,11,14,17-eico + 0.0004 cholesterol-ester-8,11-eico + 0.0004 cholesterol-ester-9,12,15,18,21-tetra + 0.0004 cholesterol-ester-9,12,15,18-tetraco + 0.0004 cholesterol-ester-9-eicose + 0.0004 cholesterol-ester-9-heptade + 0.0004 cholesterol-ester-9-octa + 0.0004 cholesterol-ester-9-tetrade + 0.1083 cholesterol-ester-arach + 0.025 cholesterol-ester-cis-vac + 0.0215 cholesterol-ester-dihomo-gamma + 0.0004 cholesterol-ester-docosa + 0.0004 cholesterol-ester-eico + 0.0029 cholesterol-ester-gamma-lin + 0.0004 cholesterol-ester-heneico + 0.0004 cholesterol-ester-hepta + 0.0004 cholesterol-ester-hexacosa + 0.0004 cholesterol-ester-hexecose + 0.0004 cholesterol-ester-laur + 0.1915 cholesterol-ester-lin + 0.0084 cholesterol-ester-linolen + 0.0133 cholesterol-ester-myrist + 0.0004 cholesterol-ester-nanode + 0.1545 cholesterol-ester-ol + 0.222 cholesterol-ester-palm + 0.0219 cholesterol-ester-palmn + 0.0004 cholesterol-ester-penta + 0.1498 cholesterol-ester-stea + 0.0004 cholesterol-ester-tetraco + 0.0004 cholesterol-ester-trico + 0.0004 cholesterol-ester-tridec  (endoplasmic reticulum)

23. MAR00031
   0.19 1,2-diacylglycerol-LD-TAG pool + 0.0014 1-acyl-PE pool + 0.0024 1-radyl-2-acyl-sn-glycero-3-phosphocholine + 0.0006 2-lysolecithin pool + 0.005 cholesterol + 0.34 cholesterol-ester pool + 0.0008 O-1-alk-1-enyl-2-acyl-sn-glycero-3-phosphoethanolamine + 0.0092 PC-LD pool + 0.0034 PE-LD pool + 0.0016 PI pool + 0.0002 PS-LD pool + 0.0004 SM pool + 0.44 TAG-LD pool + 0.005 fatty acid pool → lipid droplet  (cytosol)
   Genes: PLIN3 or FITM1 or PLIN2 or PLIN1 or PLIN4 or BSCL2 or CIDEA or FITM2 Closed in the default model.

24. MAR00032
   lipid droplet → 0.19 1,2-diacylglycerol-LD-TAG pool + 0.0014 1-acyl-PE pool + 0.0024 1-radyl-2-acyl-sn-glycero-3-phosphocholine + 0.0006 2-lysolecithin pool + 0.005 cholesterol + 0.34 cholesterol-ester pool + 0.0008 O-1-alk-1-enyl-2-acyl-sn-glycero-3-phosphoethanolamine + 0.0092 PC-LD pool + 0.0034 PE-LD pool + 0.0016 PI pool + 0.0002 PS-LD pool + 0.0004 SM pool + 0.44 TAG-LD pool + 0.005 fatty acid pool  (cytosol)
   Genes: PRKACA or PRKACB or PRKACG or FABP4 or PPP1CA or PPP1CC or PPP1CB Closed in the default model.

25. Fatty acid pool formation and breakdown
   fatty acid pool → 0.0004 (10Z)-heptadecenoic acid + 0.0004 (11Z,14Z)-eicosadienoic acid + 0.0004 (11Z,14Z,17Z)-eicosatrienoic acid + 0.0004 (13Z)-eicosenoic acid + 0.0004 (13Z)-octadecenoic acid + 0.0004 (13Z,16Z)-docosadienoic acid + 0.0038 (4Z,7Z,10Z,13Z,16Z)-DPA + 0.0004 (6Z,9Z)-octadecadienoic acid + 0.0004 (6Z,9Z,12Z,15Z,18Z)-TPA + 0.0004 (6Z,9Z,12Z,15Z,18Z,21Z)-THA + 0.0004 (7Z)-octadecenoic acid + 0.0004 (7Z)-tetradecenoic acid + 0.0004 (9E)-tetradecenoic acid + 0.0004 (9Z,12Z,15Z,18Z)-TTA + 0.0004 (9Z,12Z,15Z,18Z,21Z)-TPA + 0.0004 10,13,16,19-docosatetraenoic acid + 0.0004 10,13,16-docosatriynoic acid + 0.0004 12,15,18,21-tetracosatetraenoic acid + 0.0004 13,16,19-docosatrienoic acid + 0.0004 7-palmitoleic acid + 0.0004 8,11-eicosadienoic acid + 0.0004 9-eicosenoic acid + 0.0004 9-heptadecylenic acid + 0.0014 adrenic acid + 0.1083 arachidonate + 0.0004 behenic acid + 0.0004 cerotic acid + 0.0004 cis-cetoleic acid + 0.0004 cis-erucic acid + 0.0004 cis-gondoic acid + 0.025 cis-vaccenic acid + 0.0278 DHA + 0.0215 dihomo-gamma-linolenate + 0.0059 DPA + 0.0004 eicosanoate + 0.0004 elaidate + 0.0116 EPA + 0.0029 gamma-linolenate + 0.0004 henicosanoic acid + 0.0004 lauric acid + 0.0004 lignocerate + 0.1915 linoleate + 0.0084 linolenate + 0.0004 margaric acid + 0.0004 mead acid + 0.0133 myristic acid + 0.0004 nervonic acid + 0.0004 nonadecylic acid + 0.1545 oleate + 0.0115 omega-3-arachidonic acid + 0.222 palmitate + 0.0219 palmitolate + 0.0004 pentadecylic acid + 0.0004 physeteric acid + 0.1498 stearate + 0.0025 stearidonic acid + 0.0004 tricosanoic acid + 0.0004 tridecylic acid + 0.0004 ximenic acid  (cytosol) Closed in the default model.

Genes: MGLL, ABHD12, ABHD6, LPL, PLIN3, FITM1, PLIN2, PLIN1, PLIN4, BSCL2, CIDEA, FITM2, PRKACA, PRKACB, PRKACG, FABP4, PPP1CA, PPP1CC, PPP1CB

Subsystem: Pool reactions